One subsystem of GCA_023347275.1 (dienerlab/2026_strain_course), a genome-scale metabolic model of an organism or community that the file does not name: 57 reactions and 7 genes.

1. ATP:D-fructose 6-phosphotransferase, EC 2.7.1.1, 2.7.1.2
   ATP + D-Fructose => H+ + ADP + D-fructose-6-phosphate  (cytosol)
   Genes: CP094468_1_247

2. ITP:D-fructose 6-phosphotransferase, EC 2.7.1.1, 2.7.1.2
   ITP + D-Fructose => H+ + IDP + D-fructose-6-phosphate  (cytosol)
   Genes: CP094468_1_247

3. D-Ribose 1,5-phosphomutase, EC 5.4.2.7
   Ribose 1-phosphate <=> ribose-5-phosphate  (cytosol)
   Genes: CP094468_1_1808 or CP094468_1_1826

4. dATP:D-fructose 6-phosphotransferase, EC 2.7.1.1, 2.7.1.2
   D-Fructose + dATP => H+ + D-fructose-6-phosphate + dADP  (cytosol)
   Genes: CP094468_1_247

5. ATP:D-mannose 6-phosphotransferase, EC 2.7.1.1, 2.7.1.2
   ATP + D-Mannose => H+ + ADP + D-mannose-6-phosphate  (cytosol)
   Genes: CP094468_1_247

6. ITP:D-mannose 6-phosphotransferase, EC 2.7.1.1, 2.7.1.2
   ITP + D-Mannose => H+ + IDP + D-mannose-6-phosphate  (cytosol)
   Genes: CP094468_1_247

7. dATP:D-mannose 6-phosphotransferase, EC 2.7.1.1, 2.7.1.2
   dATP + D-Mannose => H+ + dADP + D-mannose-6-phosphate  (cytosol)
   Genes: CP094468_1_247

8. ATP:beta-D-glucose 6-phosphotransferase, EC 2.7.1.1, 2.7.1.2
   beta-D-Glucose + ATP => H+ + ADP + beta-D-Glucose 6-phosphate  (cytosol)
   Genes: CP094468_1_247

9. alpha-D-glucose 1,6-phosphomutase, EC 5.4.2.2
   Glucose-1-phosphate <=> beta-D-Glucose 6-phosphate  (cytosol)
   Genes: CP094468_1_1808

10. ATP:D-glucosamine 6-phosphotransferase, EC 2.7.1.1, 2.7.1.2
   ATP + GLUM => H+ + ADP + D-Glucosamine phosphate  (cytosol)
   Genes: CP094468_1_247

11. ITP:D-glucosamine 6-phosphotransferase, EC 2.7.1.1, 2.7.1.2
   ITP + GLUM => H+ + IDP + D-Glucosamine phosphate  (cytosol)
   Genes: CP094468_1_247

12. dATP:D-glucosamine 6-phosphotransferase, EC 2.7.1.1, 2.7.1.2
   dATP + GLUM => H+ + D-Glucosamine phosphate + dADP  (cytosol)
   Genes: CP094468_1_247

13. ATP:D-hexose 6-phosphotransferase, EC 2.7.1.1, 2.7.1.2
   ATP + D-Hexose => ADP + D-Hexose 6-phosphate  (cytosol)
   Genes: CP094468_1_247

14. ITP:D-hexose 6-phosphotransferase, EC 2.7.1.1, 2.7.1.2
   ITP + D-Hexose => IDP + D-Hexose 6-phosphate  (cytosol)
   Genes: CP094468_1_247

15. dATP:D-hexose 6-phosphotransferase, EC 2.7.1.1, 2.7.1.2
   dATP + D-Hexose => dADP + D-Hexose 6-phosphate  (cytosol)
   Genes: CP094468_1_247

16. ATP:D-hexose 6-phosphotransferase, EC 2.7.1.1, 2.7.1.2
   ATP + Sorbitol => H+ + ADP + Sorbitol 6-phosphate  (cytosol)
   Genes: CP094468_1_247

17. ITP:D-hexose 6-phosphotransferase, EC 2.7.1.1, 2.7.1.2
   ITP + Sorbitol => H+ + IDP + Sorbitol 6-phosphate  (cytosol)
   Genes: CP094468_1_247

18. dATP:D-hexose 6-phosphotransferase, EC 2.7.1.1, 2.7.1.2
   dATP + Sorbitol => H+ + dADP + Sorbitol 6-phosphate  (cytosol)
   Genes: CP094468_1_247

19. alpha-D-Hexose 1-phosphate 1,6-phosphomutase, EC 5.4.2.2
   alpha-D-Hexose 1-phosphate <=> alpha-D-Hexose 6-phosphate  (cytosol)
   Genes: CP094468_1_1808

20. Dextrin 6-alpha-D-glucanohydrolase, EC 3.2.1.33, 2.4.1.25
   H2O + Starch => D-Glucose + Amylose  (cytosol)
   Genes: CP094468_1_1013 or CP094468_1_2488

21. ATP:D-glucose 6-phosphotransferase, EC 2.7.1.1, 2.7.1.2
   D-Glucose + ATP => H+ + ADP + D-glucose-6-phosphate  (cytosol)
   Genes: CP094468_1_247

22. alpha-D-Glucose 1-phosphate 1,6-phosphomutase, EC 5.4.2.2
   Glucose-1-phosphate <=> D-glucose-6-phosphate  (cytosol)
   Genes: CP094468_1_1808

23. ITP:D-glucose 6-phosphotransferase, EC 2.7.1.1, 2.7.1.2
   D-Glucose + ITP => H+ + D-glucose-6-phosphate + IDP  (cytosol)
   Genes: CP094468_1_247

24. dATP:D-glucose 6-phosphotransferase, EC 2.7.1.1, 2.7.1.2
   D-Glucose + dATP => H+ + D-glucose-6-phosphate + dADP  (cytosol)
   Genes: CP094468_1_247

25. Amylomaltase (maltotriose), EC 2.4.1.25
   Maltose + Amylotriose <=> D-Glucose + Maltotetraose  (cytosol)
   Genes: CP094468_1_1013 or CP094468_1_2488

26. Amylomaltase (maltotetraose), EC 2.4.1.25
   Maltose + Maltotetraose <=> D-Glucose + Maltopentaose  (cytosol)
   Genes: CP094468_1_1013 or CP094468_1_2488

27. Amylomaltase (maltopentaose), EC 2.4.1.25
   Maltose + Maltopentaose <=> D-Glucose + Maltohexaose  (cytosol)
   Genes: CP094468_1_1013 or CP094468_1_2488

28. Amylomaltase (maltohexaose), EC 2.4.1.25
   Maltose + Maltohexaose <=> D-Glucose + Maltoheptaose  (cytosol)
   Genes: CP094468_1_1013 or CP094468_1_2488

29. 1,4-alpha-D-Glucan:orthophosphate alpha-D-glucosyltransferase, EC 2.4.1.1
   Phosphate + Starch => Glucose-1-phosphate + Amylose  (cytosol)
   Genes: CP094468_1_1730 or CP094468_1_619

30. glycogen phosphorylase, EC 2.4.1.1
   Phosphate + branching glycogen <=> Glucose-1-phosphate + glycogen(n-1)branch  (cytosol)
   Genes: CP094468_1_1730 or CP094468_1_619

31. ITP:D-glucose 6-phosphotransferase, EC 2.7.1.1, 2.7.1.2
   beta-D-Glucose + ITP => H+ + IDP + beta-D-Glucose 6-phosphate  (cytosol)
   Genes: CP094468_1_247

32. ATP:D-fructose 6-phosphotransferase, EC 2.7.1.1, 2.7.1.2
   ATP + D-Fructose => H+ + ADP + 6-O-phosphonato-beta-D-fructofuranose  (cytosol)
   Genes: CP094468_1_247

33. ITP:D-fructose 6-phosphotransferase, EC 2.7.1.1, 2.7.1.2
   ITP + D-Fructose => H+ + IDP + 6-O-phosphonato-beta-D-fructofuranose  (cytosol)
   Genes: CP094468_1_247

34. D-Ribose 1,5-phosphomutase, EC 5.4.2.7
   Ribose 1-phosphate <=> alpha-D-Ribose 5-phosphate  (cytosol)
   Genes: CP094468_1_1808 or CP094468_1_1826

35. dATP:D-glucose 6-phosphotransferase, EC 2.7.1.1, 2.7.1.2
   beta-D-Glucose + dATP => H+ + dADP + beta-D-Glucose 6-phosphate  (cytosol)
   Genes: CP094468_1_247

36. dATP:D-fructose 6-phosphotransferase, EC 2.7.1.1, 2.7.1.2
   D-Fructose + dATP => H+ + dADP + 6-O-phosphonato-beta-D-fructofuranose  (cytosol)
   Genes: CP094468_1_247

37. ATP:D-mannose 6-phosphotransferase, EC 2.7.1.1, 2.7.1.2
   ATP + ALPHA-D-MANNOSE => H+ + ADP + D-mannose-6-phosphate  (cytosol)
   Genes: CP094468_1_247

38. ATP:D-mannose 6-phosphotransferase, EC 2.7.1.1, 2.7.1.2
   ATP + beta-D-Mannose => H+ + ADP + D-mannose-6-phosphate  (cytosol)
   Genes: CP094468_1_247

39. ITP:D-mannose 6-phosphotransferase, EC 2.7.1.1, 2.7.1.2
   ITP + ALPHA-D-MANNOSE => H+ + IDP + D-mannose-6-phosphate  (cytosol)
   Genes: CP094468_1_247

40. ITP:D-mannose 6-phosphotransferase, EC 2.7.1.1, 2.7.1.2
   ITP + beta-D-Mannose => H+ + IDP + D-mannose-6-phosphate  (cytosol)
   Genes: CP094468_1_247

41. dATP:D-mannose 6-phosphotransferase, EC 2.7.1.1, 2.7.1.2
   dATP + ALPHA-D-MANNOSE => H+ + dADP + D-mannose-6-phosphate  (cytosol)
   Genes: CP094468_1_247

42. dATP:D-mannose 6-phosphotransferase, EC 2.7.1.1, 2.7.1.2
   dATP + beta-D-Mannose => H+ + dADP + D-mannose-6-phosphate  (cytosol)
   Genes: CP094468_1_247

43. ATP:D-glucosamine 6-phosphotransferase, EC 2.7.1.1, 2.7.1.2
   ATP + beta-D-Glucosamine => H+ + ADP + D-Glucosamine phosphate  (cytosol)
   Genes: CP094468_1_247

44. ITP:D-glucosamine 6-phosphotransferase, EC 2.7.1.1, 2.7.1.2
   ITP + beta-D-Glucosamine => H+ + IDP + D-Glucosamine phosphate  (cytosol)
   Genes: CP094468_1_247

45. dATP:D-glucosamine 6-phosphotransferase, EC 2.7.1.1, 2.7.1.2
   dATP + beta-D-Glucosamine => H+ + D-Glucosamine phosphate + dADP  (cytosol)
   Genes: CP094468_1_247

46. ATP:D-fructose 6-phosphotransferase, EC 2.7.1.1, 2.7.1.2
   ATP + FRUCTOSE => H+ + ADP + 6-O-phosphonato-beta-D-fructofuranose  (cytosol)
   Genes: CP094468_1_247

47. R06158, EC 3.2.1.33, 2.4.1.25
   H2O + Dextrin => Amylose + ALPHA-D-GLUCOSE  (cytosol)
   Genes: CP094468_1_1013 or CP094468_1_2488

48. ITP:D-glucose 6-phosphotransferase, EC 2.7.1.1, 2.7.1.2
   ITP + ALPHA-D-GLUCOSE => H+ + IDP + 6-O-phosphonato-alpha-D-glucopyranose  (cytosol)
   Genes: CP094468_1_247

49. dATP:D-glucose 6-phosphotransferase, EC 2.7.1.1, 2.7.1.2
   dATP + ALPHA-D-GLUCOSE => H+ + dADP + 6-O-phosphonato-alpha-D-glucopyranose  (cytosol)
   Genes: CP094468_1_247

50. ATP:alpha-D-glucose 6-phosphotransferase, EC 2.7.1.1, 2.7.1.2
   ATP + ALPHA-D-GLUCOSE => H+ + ADP + 6-O-phosphonato-alpha-D-glucopyranose  (cytosol)
   Genes: CP094468_1_247

51. R06185, EC 2.4.1.1
   Phosphate + Dextrin => Glucose-1-phosphate + Amylose  (cytosol)
   Genes: CP094468_1_1730 or CP094468_1_619

52. gamma-amylase (exo, acting on n=27 starch), EC 3.2.1.3
   starch (n=27, 3xalpha1-6, 23xalpha1-4)-e0 + 26 H2O => 27 D-Glucose  (extracellular space)

53. gamma-amylase (exo, acting on maltotridecaose), EC 3.2.1.3
   12 H2O + Maltotridecaose-e0 => 13 D-Glucose  (extracellular space)

54. gamma-amylase (exo, acting on Maltoundecaose), EC 3.2.1.3
   10 H2O + Maltoundecaose-e0 => 11 D-Glucose  (extracellular space)

55. gamma-amylase (exo, acting on Maltooctaose), EC 3.2.1.3
   7 H2O + Maltooctaose-e0 => 8 D-Glucose  (extracellular space)

56. gamma-amylase (exo, acting on Maltohexaose), EC 3.2.1.3
   5 H2O + Maltohexaose-e0 => 6 D-Glucose  (extracellular space)

57. gamma-amylase (exo, acting on n=19 starch), EC 3.2.1.3
   18 H2O + starch (n=19, 3xalpha1-6, 15xalpha1-4)-e0 => 19 D-Glucose  (extracellular space)

Genes: CP094468_1_247, CP094468_1_1808, CP094468_1_1826, CP094468_1_1013, CP094468_1_2488, CP094468_1_1730, CP094468_1_619

Subsystem: glycogen degradation II